One subsystem of 1235793.0 (lanl/friendlyNets), a genome-scale metabolic model of Lachnospiraceae bacterium MD335: 5 reactions and 3 genes.
The model file names no subsystems; reactions are grouped by the subsystem or pathway that their identifiers have in BiGG, VMH, KEGG or MetaCyc, so a group may be only a fragment of its pathway.

1. Propanoyl-CoA:carbon-dioxide ligase (ADP-forming), EC 6.4.1.3
   Propionyl-CoA + ATP + H2CO3 -> D-methylmalonyl-CoA + ADP + Phosphate + H+  (cytosol)
   Genes: EOS45530.1

2. L-Isoleucine:2-oxoglutarate aminotransferase, EC 2.6.1.42
   L-Isoleucine + 2-Oxoglutarate <-> 3MOP + L-Glutamate  (cytosol)
   Genes: EOS44096.1

3. L-Valine:2-oxoglutarate aminotransferase, EC 2.6.1.42, 2.6.1.6
   L-Valine + 2-Oxoglutarate <-> L-Glutamate + 3-Methyl-2-oxobutanoate  (cytosol)
   Genes: EOS44096.1

4. L-Leucine:2-oxoglutarate aminotransferase, EC 2.6.1.42, 2.6.1.6, 2.6.1.67
   2-Oxoglutarate + L-Leucine <-> 4MOP + L-Glutamate  (cytosol)
   Genes: EOS44096.1

5. acetyl-CoA:propanoyl-CoA 2-C-acetyltransferase, EC 2.3.1.16, 2.3.1.9
   Acetyl-CoA + Propionyl-CoA <-> 2-Methylacetoacetyl-CoA + CoA  (cytosol)
   Genes: EOS51811.1

Subsystem: Valine, leucine and isoleucine degradation